One subsystem of AGORA 1.03 Campylobacter gracilis RM3268, a genome-scale metabolic model of Campylobacter gracilis RM3268: 7 reactions and 9 genes.

- D-Erythrose 4-phosphate + Water + Nicotinamide adenine dinucleotide <=> 4-Phospho-D-erythronate + 2 proton + Nicotinamide adenine dinucleotide - reduced in the cytosol. Erythrose 4-phosphate dehydrogenase (EC 1.2.1.72), encoded by 553220.3.peg.2663.
- 4-Phospho-D-erythronate + Nicotinamide adenine dinucleotide <=> proton + Nicotinamide adenine dinucleotide - reduced + 2-Oxo-3-hydroxy-4-phosphobutanoate in the cytosol. Erythronate 4-phosphate (4per) dehydrogenase (EC 1.1.1.290), encoded by 553220.3.peg.2322 or 553220.3.peg.2500.
- L-glutamate(1-) + 2-Oxo-3-hydroxy-4-phosphobutanoate <=> 2-Oxoglutarate + O-Phospho-4-hydroxy-L-threonine in the cytosol. O-Phospho-4-hydroxy-L-threonine:2-oxoglutarate aminotransferase (EC 2.6.1.52), encoded by 553220.3.peg.318.
- Water + O-Phospho-4-hydroxy-L-threonine => 4-Hydroxy-L-threonine + hydrogenphosphate in the cytosol. 4-Hydroxy-L-threonine synthase (EC 4.2.3, 4.2.3.1), encoded by g.2260.peg.711 or g.2260.peg.1888.
- ATP + Pyridoxamine => ADP + proton + Pyridoxamine 5-phosphate in the cytosol. Pyridoxamine Kinase (EC 2.7.1.35), encoded by g.2260.peg.73 or g.2260.peg.1132.
- ATP + Pyridoxal => ADP + proton + Pyridoxal 5-phosphate in the cytosol. Pyridoxal Kinase (EC 2.7.1.35), encoded by 553220.3.peg.1189.
- ATP + Pyridoxine => ADP + proton + Pyridoxine 5-phosphate in the cytosol. Pyridoxine Kinase (EC 2.7.1.35), encoded by g.2260.peg.73 or g.2260.peg.1132.

Genes: g.2260.peg.711, g.2260.peg.1888, 553220.3.peg.2663, 553220.3.peg.318, 553220.3.peg.2322, 553220.3.peg.2500, g.2260.peg.73, g.2260.peg.1132, 553220.3.peg.1189

Subsystem: Vitamin B6 metabolism